A KEGG organism pathway
Organism: Xanthomonas euvesicatoria pv. vesicatoria (Prokaryotes > Bacteria > other Gammaproteobacteria > Xanthomonas)
The steps and any description are KEGG's general ones. This genome's genes are matched to them by orthology.

Reactions:
* epsilon-Caprolactone => 6-Hydroxyhexanoic acid. epsilon-Caprolactone + H2O <=> 6-Hydroxyhexanoic acid (R03751, EC 3.1.1.17). Catalysed by gluconolactonase: gnl (XCV0577), gnl1 (XCV4353).
* 5-Carboxy-2-pentenoyl-CoA => (3S)-3-Hydroxyadipyl-CoA. 5-Carboxy-2-pentenoyl-CoA + H2O <=> (3S)-3-Hydroxyadipyl-CoA (R06942, EC 4.2.1.17). Catalysed by 3-hydroxyacyl-CoA dehydrogenase / enoyl-CoA hydratase / 3-hydroxybutyryl-CoA epimerase: fadB (XCV1369).
* (3S)-3-Hydroxyadipyl-CoA => 3-Oxoadipyl-CoA. (3S)-3-Hydroxyadipyl-CoA + NAD+ <=> 3-Oxoadipyl-CoA + NADH + H+ (R06941, EC 1.1.1.35). Catalysed by 3-hydroxyacyl-CoA dehydrogenase / enoyl-CoA hydratase / 3-hydroxybutyryl-CoA epimerase: fadB.

The pathway described above: Caprolactam degradation - Xanthomonas euvesicatoria pv. vesicatoria
KEGG pathway xcv00930
Class: Metabolism > Xenobiotics biodegradation and metabolism
